One subsystem of Path2Models BMID000000141882, a genome-scale metabolic model of Bacteroides salanitronis (strain DSM 18170 / JCM 13567 / BL78): 1 reaction.
The model assigns no subsystems; reactions are grouped by the KEGG pathway of their KEGG reaction, so a group may be only a fragment of its pathway. Arrows are two-way because the pipeline did not curate directions.

1. Protocatechuate:oxygen 3,4-oxidoreductase (decyclizing), EC 1.13.11.3
   2 H(+) + 3-carboxy-cis,cis-muconate(3-) ⇌ 3,4-dihydroxybenzoate + dioxygen  (intracellular)

Subsystem: Polycyclic aromatic hydrocarbon degradation